One subsystem of SRR9275369.asm1 (Gibbons-Lab/2021_microbiome_course_data), a genome-scale metabolic model of an organism or community that the file does not name: 4 reactions.
The model file names no subsystems; reactions are grouped by the subsystem or pathway that their identifiers have in BiGG, VMH, KEGG or MetaCyc, so a group may be only a fragment of its pathway.

1. FMNH2 dependent monooxygenase
   Reduced FMN + O2 + Taurine → Aminoacetaldehyde + FMN C17H19N4O9P + H2O + H+ + Sulfite  (cytosol)
   MetaNetX MNXR99498

2. Aminoacetaldehyde oxidation
   Aminoacetaldehyde + H2O + NAD+ ⇌ Glycine + 2 H+ + NADH  (cytosol)
   MetaNetX MNXR95752

3. Metanesulfonate reductase  NADPH2, EC 1.8.2.2
   Methanethiol + 3 H2O + 3 NADP+ ⇌ 4 H+ + Methanesulfonate + 3 NADPH  (cytosol)
   MetaNetX MNXR101743

4. PAPSSH, EC 3.6.2.2
   2 H+ + Adenosine 3',5'-bisphosphate + Sulfate ⇌ H2O + 3'-Phosphoadenylyl sulfate  (cytosol)
   Rhea 11232, 11233; KEGG R00507; MetaNetX MNXR102378

Subsystem: Sulfur metabolism